One subsystem of iML1515_TRBA (SchubertP/DeleteriousGenes), a genome-scale metabolic model of Escherichia coli str. K-12 substr. MG1655: 3761 reactions and 1466 genes (part 9 of 29).
The model file names no subsystems; reactions are grouped by the subsystem or pathway that their identifiers have in BiGG, VMH, KEGG or MetaCyc, so a group may be only a fragment of its pathway.

1041. PRAIi_enzyme concentration (µmol)
   macromolecule b1262 (P00909) [cytosol] + 21.1728 fwd efficiency PRAIi_enzyme [cytosol] -> 0.453 compartment density for c [cytosol] + 0.453 compartment density for cell [cell]
   Genes: trpC [b1262]

1042. SPMDabcpp_iso2_enzyme concentration (µmol)
   50 macromolecule b1440 (P76108) [inner membrane] + macromolecule b1441 (P77795) [inner membrane] + macromolecule b1442 (P77156) [inner membrane] + macromolecule b1443 (P0AFR9) [inner membrane] + 39.6 fwd efficiency SPMDabcpp_iso2_enzyme [cytosol] -> 19.964 compartment density for im [inner membrane] + 19.964 compartment density for cell [cell]
   Genes: ydcS [b1440] and ydcT [b1441] and ydcU [b1442] and ydcV [b1443]

1043. ARGtex_iso4_enzyme concentration (µmol)
   3 macromolecule b2215 (P06996) [outer membrane] + 435.6 fwd efficiency ARGtex_iso4_enzyme [cytosol] + 435.6 rev efficiency ARGtex_iso4_enzyme [cytosol] -> 1.101 compartment density for om [outer membrane] + 1.101 compartment density for cell [cell]
   Genes: ompC [b2215]

1044. 3HAD40_enzyme concentration (µmol)
   6 macromolecule b0180 (P0A6Q6) [cytosol] + 469.864 fwd efficiency 3HAD40_enzyme [cytosol] -> 0.906 compartment density for c [cytosol] + 0.906 compartment density for cell [cell]
   Genes: fabZ [b0180]

1045. TREtex_iso4_enzyme concentration (µmol)
   3 macromolecule b2215 (P06996) [outer membrane] + 609.84 fwd efficiency TREtex_iso4_enzyme [cytosol] + 609.84 rev efficiency TREtex_iso4_enzyme [cytosol] -> 1.101 compartment density for om [outer membrane] + 1.101 compartment density for cell [cell]
   Genes: ompC [b2215]

1046. MLTGY1pp_iso2_enzyme concentration (µmol)
   macromolecule b1097 (P28306) [periplasm] + 13.3373 fwd efficiency MLTGY1pp_iso2_enzyme [cytosol] -> 0.34 compartment density for p [periplasm] + 0.34 compartment density for cell [cell]
   Genes: mltG [b1097]

1047. 3OAR100_enzyme concentration (µmol)
   4 macromolecule b1093 (P0AEK2) [cytosol] + 340.11 fwd efficiency 3OAR100_enzyme [cytosol] + 306.099 rev efficiency 3OAR100_enzyme [cytosol] -> 0.976 compartment density for c [cytosol] + 0.976 compartment density for cell [cell]
   Genes: fabG [b1093]

1048. RNDR1b_enzyme concentration (µmol)
   2 macromolecule b2675 (P39452) [cytosol] + 2 macromolecule b2676 (P37146) [cytosol] + 1368.84 fwd efficiency RNDR1b_enzyme [cytosol] -> 2.066 compartment density for c [cytosol] + 2.066 compartment density for cell [cell]
   Genes: nrdE [b2675] and nrdF [b2676]

1049. CYStex_iso2_enzyme concentration (µmol)
   3 macromolecule b0929 (P02931) [outer membrane] + 586.08 fwd efficiency CYStex_iso2_enzyme [cytosol] + 586.08 rev efficiency CYStex_iso2_enzyme [cytosol] -> 1.086 compartment density for om [outer membrane] + 1.086 compartment density for cell [cell]
   Genes: ompF [b0929]

1050. ZN2tpp_enzyme concentration (µmol)
   2 macromolecule b3040 (P0A8H3) [inner membrane] + 15.84 fwd efficiency ZN2tpp_enzyme [cytosol] -> 0.514 compartment density for im [inner membrane] + 0.514 compartment density for cell [cell]
   Genes: zupT [b3040]

1051. RBK_L1_enzyme concentration (µmol)
   2 macromolecule b0063 (P08204) [cytosol] + 32.2186 fwd efficiency RBK_L1_enzyme [cytosol] -> 1.132 compartment density for c [cytosol] + 1.132 compartment density for cell [cell]
   Genes: araB [b0063]

1052. PGPP141_iso1_enzyme concentration (µmol)
   macromolecule b0418 (P18200) [periplasm] + 19.4674 fwd efficiency PGPP141_iso1_enzyme [cytosol] -> 0.172 compartment density for p [periplasm] + 0.172 compartment density for cell [cell]
   Genes: pgpA [b0418]

1053. 3HAD121_iso2_enzyme concentration (µmol)
   2 macromolecule b0954 (P0A6Q3) [cytosol] + 126.628 fwd efficiency 3HAD121_iso2_enzyme [cytosol] -> 0.344 compartment density for c [cytosol] + 0.344 compartment density for cell [cell]
   Genes: fabA [b0954]

1054. 3OAR60_enzyme concentration (µmol)
   4 macromolecule b1093 (P0AEK2) [cytosol] + 340.11 fwd efficiency 3OAR60_enzyme [cytosol] + 306.099 rev efficiency 3OAR60_enzyme [cytosol] -> 0.976 compartment density for c [cytosol] + 0.976 compartment density for cell [cell]
   Genes: fabG [b1093]

1055. TMAOR2pp_iso2_enzyme concentration (µmol)
   macromolecule b1872 (P46923) [inner membrane] + macromolecule b1873 (P52005) [inner membrane] + 15.84 fwd efficiency TMAOR2pp_iso2_enzyme [cytosol] -> 1.175 compartment density for im [inner membrane] + 1.175 compartment density for cell [cell]
   Genes: torZ [b1872] and torY [b1873]

1056. BMOGDS2_iso1_enzyme concentration (µmol)
   2 macromolecule b3856 (P32125) [cytosol] + macromolecule b3857 (P32173) [cytosol] + 9.63072 fwd efficiency BMOGDS2_iso1_enzyme [cytosol] -> 0.544 compartment density for c [cytosol] + 0.544 compartment density for cell [cell]
   Genes: mobB [b3856] and mobA [b3857]

1057. NTD5pp_iso2_enzyme concentration (µmol)
   4 macromolecule b4055 (P0AE22) [periplasm] + 101.566 fwd efficiency NTD5pp_iso2_enzyme [cytosol] -> 0.948 compartment density for p [periplasm] + 0.948 compartment density for cell [cell]
   Genes: aphA [b4055]

1058. EAR60x_enzyme concentration (µmol)
   4 macromolecule b1288 (P0AEK4) [cytosol] + 289.932 fwd efficiency EAR60x_enzyme [cytosol] -> 1.048 compartment density for c [cytosol] + 1.048 compartment density for cell [cell]
   Genes: fabI [b1288]

1059. SHCHD2_enzyme concentration (µmol)
   2 macromolecule b3368 (P0AEA8) [cytosol] + 3.83328 fwd efficiency SHCHD2_enzyme [cytosol] -> 0.914 compartment density for c [cytosol] + 0.914 compartment density for cell [cell]
   Genes: cysG [b3368]

1060. MDDEP3pp_iso4_enzyme concentration (µmol)
   macromolecule b2134 (P0AFI5) [periplasm] + 14.256 fwd efficiency MDDEP3pp_iso4_enzyme [cytosol] -> 0.31 compartment density for p [periplasm] + 0.31 compartment density for cell [cell]
   Genes: pbpG [b2134]

1061. G6Pt6_2pp_enzyme concentration (µmol)
   macromolecule b3666 (P0AGC0) [inner membrane] + 237.6 fwd efficiency G6Pt6_2pp_enzyme [cytosol] -> 0.463 compartment density for im [inner membrane] + 0.463 compartment density for cell [cell]
   Genes: uhpT [b3666]

1062. PLIPA2E181pp_enzyme concentration (µmol)
   2 macromolecule b3821 (P0A921) [periplasm] + 232.373 fwd efficiency PLIPA2E181pp_enzyme [cytosol] -> 0.578 compartment density for p [periplasm] + 0.578 compartment density for cell [cell]
   Genes: pldA [b3821]

1063. UGLT_enzyme concentration (µmol)
   2 macromolecule b0758 (P09148) [cytosol] + 14.9213 fwd efficiency UGLT_enzyme [cytosol] + 14.9213 rev efficiency UGLT_enzyme [cytosol] -> 0.696 compartment density for c [cytosol] + 0.696 compartment density for cell [cell]
   Genes: galT [b0758]

1064. IPPS_enzyme concentration (µmol)
   macromolecule b0074 (P09151) [cytosol] + 24.8093 fwd efficiency IPPS_enzyme [cytosol] -> 0.523 compartment density for c [cytosol] + 0.523 compartment density for cell [cell]
   Genes: leuA [b0074]

1065. ARGtex_iso2_enzyme concentration (µmol)
   3 macromolecule b0929 (P02931) [outer membrane] + 435.6 fwd efficiency ARGtex_iso2_enzyme [cytosol] + 435.6 rev efficiency ARGtex_iso2_enzyme [cytosol] -> 1.086 compartment density for om [outer membrane] + 1.086 compartment density for cell [cell]
   Genes: ompF [b0929]

1066. NTD8_iso3_enzyme concentration (µmol)
   macromolecule b2744 (P0A840) [cytosol] + 26.833 fwd efficiency NTD8_iso3_enzyme [cytosol] -> 0.253 compartment density for c [cytosol] + 0.253 compartment density for cell [cell]
   Genes: umpG [b2744]

1067. SELCYSS_enzyme concentration (µmol)
   macromolecule b3591 (P0A821) [cytosol] + 19.8 fwd efficiency SELCYSS_enzyme [cytosol] -> 0.463 compartment density for c [cytosol] + 0.463 compartment density for cell [cell]
   Genes: selA [b3591]

1068. MNtex_iso2_enzyme concentration (µmol)
   3 macromolecule b0929 (P02931) [outer membrane] + 900 fwd efficiency MNtex_iso2_enzyme [cytosol] + 435.6 rev efficiency MNtex_iso2_enzyme [cytosol] -> 1.086 compartment density for om [outer membrane] + 1.086 compartment density for cell [cell]
   Genes: ompF [b0929]

1069. FADRx2_enzyme concentration (µmol)
   4 macromolecule b2763 (P17846) [cytosol] + 8 macromolecule b2764 (P38038) [cytosol] + 51.6384 fwd efficiency FADRx2_enzyme [cytosol] -> 7.072 compartment density for c [cytosol] + 7.072 compartment density for cell [cell]
   Genes: cysI [b2763] and cysJ [b2764]

1070. THRt2rpp_enzyme concentration (µmol)
   macromolecule b3116 (P0AAD8) [inner membrane] + 15.84 fwd efficiency THRt2rpp_enzyme [cytosol] -> 0.443 compartment density for im [inner membrane] + 0.443 compartment density for cell [cell]
   Genes: tdcC [b3116]

1071. DXYLTD_iso1_enzyme concentration (µmol)
   macromolecule b0269 (P77596) [cytosol] + 21.4315 fwd efficiency DXYLTD_iso1_enzyme [cytosol] + 21.4315 rev efficiency DXYLTD_iso1_enzyme [cytosol] -> 0.655 compartment density for c [cytosol] + 0.655 compartment density for cell [cell]
   Genes: yagF [b0269]

1072. NTD4pp_iso3_enzyme concentration (µmol)
   4 macromolecule b4055 (P0AE22) [periplasm] + 80.5939 fwd efficiency NTD4pp_iso3_enzyme [cytosol] -> 0.948 compartment density for p [periplasm] + 0.948 compartment density for cell [cell]
   Genes: aphA [b4055]

1073. E4PD_iso2_enzyme concentration (µmol)
   4 macromolecule b2927 (P0A9B6) [cytosol] + 1.19008 fwd efficiency E4PD_iso2_enzyme [cytosol] + 83.1717 rev efficiency E4PD_iso2_enzyme [cytosol] -> 1.356 compartment density for c [cytosol] + 1.356 compartment density for cell [cell]
   Genes: epd [b2927]

1074. MDDEP3pp_iso6_enzyme concentration (µmol)
   2 macromolecule b2328 (P0C0T5) [periplasm] + 101.471 fwd efficiency MDDEP3pp_iso6_enzyme [cytosol] -> 0.548 compartment density for p [periplasm] + 0.548 compartment density for cell [cell]
   Genes: mepA [b2328]

1075. CELBpts_iso2_enzyme concentration (µmol)
   9 macromolecule b2415 (P0AA04) [cytosol] + 4 macromolecule b2416 (P08839) [cytosol] + 2 macromolecule b2715 (P24241) [inner membrane] + 158.4 fwd efficiency CELBpts_iso2_enzyme [cytosol] -> 3.065 compartment density for c [cytosol] + 4.035 compartment density for cell [cell] + 0.97 compartment density for im [inner membrane]
   Genes: ptsH [b2415] and ptsI [b2416] and ascF [b2715]

1076. ALAt2pp_iso1_enzyme concentration (µmol)
   macromolecule b4130 (P39276) [inner membrane] + 15.84 fwd efficiency ALAt2pp_iso1_enzyme [cytosol] -> 0.485 compartment density for im [inner membrane] + 0.485 compartment density for cell [cell]
   Genes: dtpC [b4130]

1077. SERD_L_iso3_enzyme concentration (µmol)
   4 macromolecule b3117 (P0AGF6) [cytosol] + 158.147 fwd efficiency SERD_L_iso3_enzyme [cytosol] -> 1.316 compartment density for c [cytosol] + 1.316 compartment density for cell [cell]
   Genes: tdcB [b3117]

1078. BGLA1_iso3_enzyme concentration (µmol)
   macromolecule b3721 (P11988) [cytosol] + 90.0029 fwd efficiency BGLA1_iso3_enzyme [cytosol] -> 0.47 compartment density for c [cytosol] + 0.47 compartment density for cell [cell]
   Genes: bglB [b3721]

1079. PGM_iso1_enzyme concentration (µmol)
   2 macromolecule b0755 (P62707) [cytosol] + 2055.16 fwd efficiency PGM_iso1_enzyme [cytosol] + 761.171 rev efficiency PGM_iso1_enzyme [cytosol] -> 0.5 compartment density for c [cytosol] + 0.5 compartment density for cell [cell]
   Genes: gpmA [b0755]

1080. ACOAD3f_enzyme concentration (µmol)
   macromolecule b0221 (Q47146) [cytosol] + 8.17344 fwd efficiency ACOAD3f_enzyme [cytosol] + 8.17344 rev efficiency ACOAD3f_enzyme [cytosol] -> 0.814 compartment density for c [cytosol] + 0.814 compartment density for cell [cell]
   Genes: fadE [b0221]

1081. TTDCEAtexi_enzyme concentration (µmol)
   macromolecule b2344 (P10384) [outer membrane] -> 0.446 compartment density for om [outer membrane] + 0.446 compartment density for cell [cell]
   Genes: fadL [b2344]

1082. CD2tpp_enzyme concentration (µmol)
   2 macromolecule b3040 (P0A8H3) [inner membrane] + 15.84 fwd efficiency CD2tpp_enzyme [cytosol] -> 0.514 compartment density for im [inner membrane] + 0.514 compartment density for cell [cell]
   Genes: zupT [b3040]

1083. ALATRS_enzyme concentration (µmol)
   macromolecule b2697 (P00957) [cytosol] + 19.8 fwd efficiency ALATRS_enzyme [cytosol] -> 0.876 compartment density for c [cytosol] + 0.876 compartment density for cell [cell]
   Genes: alaS [b2697]

1084. XANt2pp_iso3_enzyme concentration (µmol)
   macromolecule b3654 (P0AGM9) [inner membrane] + 15.84 fwd efficiency XANt2pp_iso3_enzyme [cytosol] -> 0.463 compartment density for im [inner membrane] + 0.463 compartment density for cell [cell]
   Genes: xanP [b3654]

1085. ARGabcpp_iso1_enzyme concentration (µmol)
   50 macromolecule b0860 (P30860) [inner membrane] + macromolecule b0861 (P0AE30) [inner membrane] + macromolecule b0862 (P0AE34) [inner membrane] + 50 macromolecule b0863 (P30859) [inner membrane] + 2 macromolecule b0864 (P0AAF6) [inner membrane] + 39.6 fwd efficiency ARGabcpp_iso1_enzyme [cytosol] -> 25.244 compartment density for im [inner membrane] + 25.244 compartment density for cell [cell]
   Genes: artJ [b0860] and artM [b0861] and artQ [b0862] and artI [b0863] and artP [b0864]

1086. ACBIPGT_enzyme concentration (µmol)
   2 macromolecule b1993 (P0AE76) [cytosol] + 27.0864 fwd efficiency ACBIPGT_enzyme [cytosol] -> 0.362 compartment density for c [cytosol] + 0.362 compartment density for cell [cell]
   Genes: cobU [b1993]

1087. DGSNt2pp_enzyme concentration (µmol)
   macromolecule b2964 (P0AFF4) [inner membrane] + 15.84 fwd efficiency DGSNt2pp_enzyme [cytosol] -> 0.418 compartment density for im [inner membrane] + 0.418 compartment density for cell [cell]
   Genes: nupG [b2964]

1088. QMO3_enzyme concentration (µmol)
   2 macromolecule b3029 (P0ADU2) [cytosol] + 30.7613 fwd efficiency QMO3_enzyme [cytosol] -> 0.208 compartment density for c [cytosol] + 0.208 compartment density for cell [cell]
   Genes: ygiN [b3029]

1089. ORPT_enzyme concentration (µmol)
   2 macromolecule b3642 (P0A7E3) [cytosol] + 199.685 fwd efficiency ORPT_enzyme [cytosol] + 4437.43 rev efficiency ORPT_enzyme [cytosol] -> 0.426 compartment density for c [cytosol] + 0.426 compartment density for cell [cell]
   Genes: pyrE [b3642]

1090. Htex_iso3_enzyme concentration (µmol)
   macromolecule b1377 (P77747) [outer membrane] + 47.52 fwd efficiency Htex_iso3_enzyme [cytosol] + 47.52 rev efficiency Htex_iso3_enzyme [cytosol] -> 0.377 compartment density for om [outer membrane] + 0.377 compartment density for cell [cell]
   Genes: ompN [b1377]

1091. ECOAH7_iso1_enzyme concentration (µmol)
   macromolecule b2341 (P77399) [cytosol] + 15.539 fwd efficiency ECOAH7_iso1_enzyme [cytosol] + 15.539 rev efficiency ECOAH7_iso1_enzyme [cytosol] -> 0.714 compartment density for c [cytosol] + 0.714 compartment density for cell [cell]
   Genes: fadJ [b2341]

1092. 3OAS160_iso1_enzyme concentration (µmol)
   2 macromolecule b1095 (P0AAI5) [cytosol] + 9.98684 fwd efficiency 3OAS160_iso1_enzyme [cytosol] -> 0.826 compartment density for c [cytosol] + 0.826 compartment density for cell [cell]
   Genes: fabF [b1095]

1093. L_LACtex_iso2_enzyme concentration (µmol)
   3 macromolecule b0929 (P02931) [outer membrane] + 435.6 fwd efficiency L_LACtex_iso2_enzyme [cytosol] + 435.6 rev efficiency L_LACtex_iso2_enzyme [cytosol] -> 1.086 compartment density for om [outer membrane] + 1.086 compartment density for cell [cell]
   Genes: ompF [b0929]

1094. CYSItex_iso1_enzyme concentration (µmol)
   3 macromolecule b0241 (P02932) [outer membrane] + 110.88 fwd efficiency CYSItex_iso1_enzyme [cytosol] + 110.88 rev efficiency CYSItex_iso1_enzyme [cytosol] -> 1.053 compartment density for om [outer membrane] + 1.053 compartment density for cell [cell]
   Genes: phoE [b0241]

1095. ALATA_D2_iso1_enzyme concentration (µmol)
   4 macromolecule b0870 (P75823) [cytosol] + 145.031 fwd efficiency ALATA_D2_iso1_enzyme [cytosol] -> 1.332 compartment density for c [cytosol] + 1.332 compartment density for cell [cell]
   Genes: ltaE [b0870]

1096. MDDEP3pp_iso7_enzyme concentration (µmol)
   2 macromolecule b3182 (P24228) [periplasm] + 228.793 fwd efficiency MDDEP3pp_iso7_enzyme [cytosol] -> 0.954 compartment density for p [periplasm] + 0.954 compartment density for cell [cell]
   Genes: dacB [b3182]

1097. LPLIPAL1A180pp_enzyme concentration (µmol)
   4 macromolecule b0494 (P0ADA1) [periplasm] + 589.375 fwd efficiency LPLIPAL1A180pp_enzyme [cytosol] -> 0.832 compartment density for p [periplasm] + 0.832 compartment density for cell [cell]
   Genes: tesA [b0494]

1098. PPA2_iso2_enzyme concentration (µmol)
   macromolecule b2744 (P0A840) [cytosol] + 22.9205 fwd efficiency PPA2_iso2_enzyme [cytosol] -> 0.253 compartment density for c [cytosol] + 0.253 compartment density for cell [cell]
   Genes: umpG [b2744]

1099. THRD_iso1_enzyme concentration (µmol)
   macromolecule b3589 (P37686) [cytosol] + 41.2632 fwd efficiency THRD_iso1_enzyme [cytosol] -> 0.383 compartment density for c [cytosol] + 0.383 compartment density for cell [cell]
   Genes: yiaY [b3589]

1100. ECOAH1_iso1_enzyme concentration (µmol)
   macromolecule b2341 (P77399) [cytosol] + 17.9784 fwd efficiency ECOAH1_iso1_enzyme [cytosol] + 17.9784 rev efficiency ECOAH1_iso1_enzyme [cytosol] -> 0.714 compartment density for c [cytosol] + 0.714 compartment density for cell [cell]
   Genes: fadJ [b2341]

1101. IMPtex_iso1_enzyme concentration (µmol)
   3 macromolecule b0241 (P02932) [outer membrane] + 110.88 fwd efficiency IMPtex_iso1_enzyme [cytosol] + 110.88 rev efficiency IMPtex_iso1_enzyme [cytosol] -> 1.053 compartment density for om [outer membrane] + 1.053 compartment density for cell [cell]
   Genes: phoE [b0241]

1102. SPODM_iso2_enzyme concentration (µmol)
   2 macromolecule b3908 (P00448) [cytosol] + 85.0608 fwd efficiency SPODM_iso2_enzyme [cytosol] -> 0.412 compartment density for c [cytosol] + 0.412 compartment density for cell [cell]
   Genes: sodA [b3908]

1103. ASR_enzyme concentration (µmol)
   macromolecule b3503 (P0AB96) [cytosol] + 51.876 fwd efficiency ASR_enzyme [cytosol] -> 0.141 compartment density for c [cytosol] + 0.141 compartment density for cell [cell]
   Genes: arsC [b3503]

1104. HOPNTAL_enzyme concentration (µmol)
   macromolecule b0352 (P51020) [cytosol] + 11.2306 fwd efficiency HOPNTAL_enzyme [cytosol] -> 0.337 compartment density for c [cytosol] + 0.337 compartment density for cell [cell]
   Genes: mhpE [b0352]

1105. DMStex_iso1_enzyme concentration (µmol)
   3 macromolecule b0241 (P02932) [outer membrane] + 110.88 fwd efficiency DMStex_iso1_enzyme [cytosol] + 110.88 rev efficiency DMStex_iso1_enzyme [cytosol] -> 1.053 compartment density for om [outer membrane] + 1.053 compartment density for cell [cell]
   Genes: phoE [b0241]

1106. LPLIPAL2G160_enzyme concentration (µmol)
   macromolecule b3825 (P07000) [cytosol] + 25.5499 fwd efficiency LPLIPAL2G160_enzyme [cytosol] -> 0.34 compartment density for c [cytosol] + 0.34 compartment density for cell [cell]
   Genes: pldB [b3825]

1107. FA100ACPHi_enzyme concentration (µmol)
   macromolecule b0404 (P21515) [cytosol] + 4.10256 fwd efficiency FA100ACPHi_enzyme [cytosol] -> 0.193 compartment density for c [cytosol] + 0.193 compartment density for cell [cell]
   Genes: acpH [b0404]

1108. ZN2t3pp_iso2_enzyme concentration (µmol)
   2 macromolecule b3915 (P69380) [inner membrane] + 15.84 fwd efficiency ZN2t3pp_iso2_enzyme [cytosol] -> 0.6 compartment density for im [inner membrane] + 0.6 compartment density for cell [cell]
   Genes: fieF [b3915]

1109. PRMICI_enzyme concentration (µmol)
   macromolecule b2024 (P10371) [cytosol] + 6.6725 fwd efficiency PRMICI_enzyme [cytosol] + 6.00525 rev efficiency PRMICI_enzyme [cytosol] -> 0.245 compartment density for c [cytosol] + 0.245 compartment density for cell [cell]
   Genes: hisA [b2024]

1110. PPNCL2_enzyme concentration (µmol)
   12 macromolecule b3639 (P0ABQ0) [cytosol] + 9.58491 fwd efficiency PPNCL2_enzyme [cytosol] -> 4.872 compartment density for c [cytosol] + 4.872 compartment density for cell [cell]
   Genes: dfp [b3639]

1111. GTHRDtex_iso1_enzyme concentration (µmol)
   3 macromolecule b0241 (P02932) [outer membrane] + 110.88 fwd efficiency GTHRDtex_iso1_enzyme [cytosol] + 110.88 rev efficiency GTHRDtex_iso1_enzyme [cytosol] -> 1.053 compartment density for om [outer membrane] + 1.053 compartment density for cell [cell]
   Genes: phoE [b0241]

1112. EAR141x_enzyme concentration (µmol)
   4 macromolecule b1288 (P0AEK4) [cytosol] + 289.932 fwd efficiency EAR141x_enzyme [cytosol] -> 1.048 compartment density for c [cytosol] + 1.048 compartment density for cell [cell]
   Genes: fabI [b1288]

1113. MDDEP1pp_iso6_enzyme concentration (µmol)
   2 macromolecule b2328 (P0C0T5) [periplasm] + 101.471 fwd efficiency MDDEP1pp_iso6_enzyme [cytosol] -> 0.548 compartment density for p [periplasm] + 0.548 compartment density for cell [cell]
   Genes: mepA [b2328]

1114. G3PEtex_iso3_enzyme concentration (µmol)
   macromolecule b1377 (P77747) [outer membrane] + 47.52 fwd efficiency G3PEtex_iso3_enzyme [cytosol] + 47.52 rev efficiency G3PEtex_iso3_enzyme [cytosol] -> 0.377 compartment density for om [outer membrane] + 0.377 compartment density for cell [cell]
   Genes: ompN [b1377]

1115. VALTA_enzyme concentration (µmol)
   6 macromolecule b3770 (P0AB80) [cytosol] + 359.839 fwd efficiency VALTA_enzyme [cytosol] + 399.822 rev efficiency VALTA_enzyme [cytosol] -> 1.854 compartment density for c [cytosol] + 1.854 compartment density for cell [cell]
   Genes: ilvE [b3770]

1116. PROGLYtex_iso1_enzyme concentration (µmol)
   3 macromolecule b0241 (P02932) [outer membrane] + 110.88 fwd efficiency PROGLYtex_iso1_enzyme [cytosol] + 110.88 rev efficiency PROGLYtex_iso1_enzyme [cytosol] -> 1.053 compartment density for om [outer membrane] + 1.053 compartment density for cell [cell]
   Genes: phoE [b0241]

1117. UDPGLCURtex_iso3_enzyme concentration (µmol)
   macromolecule b1377 (P77747) [outer membrane] + 47.52 fwd efficiency UDPGLCURtex_iso3_enzyme [cytosol] + 47.52 rev efficiency UDPGLCURtex_iso3_enzyme [cytosol] -> 0.377 compartment density for om [outer membrane] + 0.377 compartment density for cell [cell]
   Genes: ompN [b1377]

1118. EDTXS3_enzyme concentration (µmol)
   macromolecule b2378 (P0ACV2) [cytosol] + 8.9496 fwd efficiency EDTXS3_enzyme [cytosol] -> 0.306 compartment density for c [cytosol] + 0.306 compartment density for cell [cell]
   Genes: lpxP [b2378]

1119. ACONTb_iso2_enzyme concentration (µmol)
   2 macromolecule b1276 (P25516) [cytosol] + 71.5435 fwd efficiency ACONTb_iso2_enzyme [cytosol] + 14.3087 rev efficiency ACONTb_iso2_enzyme [cytosol] -> 1.782 compartment density for c [cytosol] + 1.782 compartment density for cell [cell]
   Genes: acnA [b1276]

1120. CLtipp_enzyme concentration (µmol)
   macromolecule b1592 (P76175) [inner membrane] + 15.84 fwd efficiency CLtipp_enzyme [cytosol] -> 0.418 compartment density for im [inner membrane] + 0.418 compartment density for cell [cell]
   Genes: clcB [b1592]

1121. FORtex_iso3_enzyme concentration (µmol)
   macromolecule b1377 (P77747) [outer membrane] + 47.52 fwd efficiency FORtex_iso3_enzyme [cytosol] + 47.52 rev efficiency FORtex_iso3_enzyme [cytosol] -> 0.377 compartment density for om [outer membrane] + 0.377 compartment density for cell [cell]
   Genes: ompN [b1377]

1122. MALS_iso1_enzyme concentration (µmol)
   macromolecule b2976 (P37330) [cytosol] + 111.878 fwd efficiency MALS_iso1_enzyme [cytosol] -> 0.723 compartment density for c [cytosol] + 0.723 compartment density for cell [cell]
   Genes: glcB [b2976]

1123. LYSAM_enzyme concentration (µmol)
   macromolecule b4146 (P39280) [cytosol] + 28.4803 fwd efficiency LYSAM_enzyme [cytosol] + 28.4803 rev efficiency LYSAM_enzyme [cytosol] -> 0.342 compartment density for c [cytosol] + 0.342 compartment density for cell [cell]
   Genes: epmB [b4146]

1124. SPMDAT1_enzyme concentration (µmol)
   4 macromolecule b1584 (P0A951) [cytosol] + 85.0291 fwd efficiency SPMDAT1_enzyme [cytosol] -> 0.744 compartment density for c [cytosol] + 0.744 compartment density for cell [cell]
   Genes: speG [b1584]

1125. ILETA_enzyme concentration (µmol)
   6 macromolecule b3770 (P0AB80) [cytosol] + 359.839 fwd efficiency ILETA_enzyme [cytosol] + 399.822 rev efficiency ILETA_enzyme [cytosol] -> 1.854 compartment density for c [cytosol] + 1.854 compartment density for cell [cell]
   Genes: ilvE [b3770]

1126. 26DAHtex_iso2_enzyme concentration (µmol)
   3 macromolecule b0929 (P02931) [outer membrane] + 586.08 fwd efficiency 26DAHtex_iso2_enzyme [cytosol] + 586.08 rev efficiency 26DAHtex_iso2_enzyme [cytosol] -> 1.086 compartment density for om [outer membrane] + 1.086 compartment density for cell [cell]
   Genes: ompF [b0929]

1127. HOMtex_iso1_enzyme concentration (µmol)
   3 macromolecule b0241 (P02932) [outer membrane] + 110.88 fwd efficiency HOMtex_iso1_enzyme [cytosol] + 110.88 rev efficiency HOMtex_iso1_enzyme [cytosol] -> 1.053 compartment density for om [outer membrane] + 1.053 compartment density for cell [cell]
   Genes: phoE [b0241]

1128. PAPA141_enzyme concentration (µmol)
   macromolecule b1278 (P0A924) [cytosol] + 43.0848 fwd efficiency PAPA141_enzyme [cytosol] -> 0.254 compartment density for c [cytosol] + 0.254 compartment density for cell [cell]
   Genes: pgpB [b1278]

1129. OCTDPS_enzyme concentration (µmol)
   2 macromolecule b3187 (P0AD57) [cytosol] + 0.811471 fwd efficiency OCTDPS_enzyme [cytosol] -> 0.646 compartment density for c [cytosol] + 0.646 compartment density for cell [cell]
   Genes: ispB [b3187]

1130. ACOAD5f_enzyme concentration (µmol)
   macromolecule b0221 (Q47146) [cytosol] + 7.63488 fwd efficiency ACOAD5f_enzyme [cytosol] + 7.63488 rev efficiency ACOAD5f_enzyme [cytosol] -> 0.814 compartment density for c [cytosol] + 0.814 compartment density for cell [cell]
   Genes: fadE [b0221]

1131. METSOX2tex_iso1_enzyme concentration (µmol)
   3 macromolecule b0241 (P02932) [outer membrane] + 110.88 rev efficiency METSOX2tex_iso1_enzyme [cytosol] -> 1.053 compartment density for om [outer membrane] + 1.053 compartment density for cell [cell]
   Genes: phoE [b0241]

1132. DHNCOAS_enzyme concentration (µmol)
   6 macromolecule b2262 (P0ABU0) [cytosol] + 165.56 fwd efficiency DHNCOAS_enzyme [cytosol] -> 1.71 compartment density for c [cytosol] + 1.71 compartment density for cell [cell]
   Genes: menB [b2262]

1133. NTD9_iso2_enzyme concentration (µmol)
   macromolecule b2361 (P76514) [cytosol] + 17.4715 fwd efficiency NTD9_iso2_enzyme [cytosol] -> 0.178 compartment density for c [cytosol] + 0.178 compartment density for cell [cell]
   Genes: yfdR [b2361]

1134. G3PStex_iso4_enzyme concentration (µmol)
   3 macromolecule b2215 (P06996) [outer membrane] + 435.6 fwd efficiency G3PStex_iso4_enzyme [cytosol] + 435.6 rev efficiency G3PStex_iso4_enzyme [cytosol] -> 1.101 compartment density for om [outer membrane] + 1.101 compartment density for cell [cell]
   Genes: ompC [b2215]

1135. ACGAL1Ptex_iso4_enzyme concentration (µmol)
   3 macromolecule b2215 (P06996) [outer membrane] + 435.6 fwd efficiency ACGAL1Ptex_iso4_enzyme [cytosol] + 435.6 rev efficiency ACGAL1Ptex_iso4_enzyme [cytosol] -> 1.101 compartment density for om [outer membrane] + 1.101 compartment density for cell [cell]
   Genes: ompC [b2215]

1136. NDPK7_iso1_enzyme concentration (µmol)
   macromolecule b0474 (P69441) [cytosol] + 25.7432 fwd efficiency NDPK7_iso1_enzyme [cytosol] + 25.7432 rev efficiency NDPK7_iso1_enzyme [cytosol] -> 0.214 compartment density for c [cytosol] + 0.214 compartment density for cell [cell]
   Genes: adk [b0474]

1137. E4PD_iso1_enzyme concentration (µmol)
   4 macromolecule b1779 (P0A9B2) [cytosol] + 1.00033 fwd efficiency E4PD_iso1_enzyme [cytosol] + 100.033 rev efficiency E4PD_iso1_enzyme [cytosol] -> 1.324 compartment density for c [cytosol] + 1.324 compartment density for cell [cell]
   Genes: gapA [b1779]

1138. IDOND_enzyme concentration (µmol)
   macromolecule b4267 (P39346) [cytosol] + 21.1939 fwd efficiency IDOND_enzyme [cytosol] + 21.1939 rev efficiency IDOND_enzyme [cytosol] -> 0.343 compartment density for c [cytosol] + 0.343 compartment density for cell [cell]
   Genes: idnD [b4267]

1139. XYLUtex_iso1_enzyme concentration (µmol)
   3 macromolecule b0241 (P02932) [outer membrane] + 110.88 fwd efficiency XYLUtex_iso1_enzyme [cytosol] + 110.88 rev efficiency XYLUtex_iso1_enzyme [cytosol] -> 1.053 compartment density for om [outer membrane] + 1.053 compartment density for cell [cell]
   Genes: phoE [b0241]

1140. ISETACtex_iso2_enzyme concentration (µmol)
   3 macromolecule b0929 (P02931) [outer membrane] + 435.6 fwd efficiency ISETACtex_iso2_enzyme [cytosol] + 435.6 rev efficiency ISETACtex_iso2_enzyme [cytosol] -> 1.086 compartment density for om [outer membrane] + 1.086 compartment density for cell [cell]
   Genes: ompF [b0929]

1141. CYSDtex_iso1_enzyme concentration (µmol)
   3 macromolecule b0241 (P02932) [outer membrane] + 110.88 fwd efficiency CYSDtex_iso1_enzyme [cytosol] + 110.88 rev efficiency CYSDtex_iso1_enzyme [cytosol] -> 1.053 compartment density for om [outer membrane] + 1.053 compartment density for cell [cell]
   Genes: phoE [b0241]

1142. FACOAL180t2pp_iso1_enzyme concentration (µmol)
   macromolecule b1701 (P38135) [inner membrane] + 15.84 fwd efficiency FACOAL180t2pp_iso1_enzyme [cytosol] -> 0.566 compartment density for im [inner membrane] + 0.566 compartment density for cell [cell]
   Genes: fadK [b1701]

1143. NO2t2rpp_iso2_enzyme concentration (µmol)
   macromolecule b3367 (P0AC26) [inner membrane] + 15.84 fwd efficiency NO2t2rpp_iso2_enzyme [cytosol] + 15.84 rev efficiency NO2t2rpp_iso2_enzyme [cytosol] -> 0.268 compartment density for im [inner membrane] + 0.268 compartment density for cell [cell]
   Genes: nirC [b3367]

1144. PUNP2_enzyme concentration (µmol)
   6 macromolecule b4384 (P0ABP8) [cytosol] + 523.956 fwd efficiency PUNP2_enzyme [cytosol] + 523.956 rev efficiency PUNP2_enzyme [cytosol] -> 1.434 compartment density for c [cytosol] + 1.434 compartment density for cell [cell]
   Genes: deoD [b4384]

1145. LYXtex_iso4_enzyme concentration (µmol)
   3 macromolecule b2215 (P06996) [outer membrane] + 609.84 fwd efficiency LYXtex_iso4_enzyme [cytosol] + 609.84 rev efficiency LYXtex_iso4_enzyme [cytosol] -> 1.101 compartment density for om [outer membrane] + 1.101 compartment density for cell [cell]
   Genes: ompC [b2215]

1146. AI2tex_iso1_enzyme concentration (µmol)
   3 macromolecule b0241 (P02932) [outer membrane] + 110.88 fwd efficiency AI2tex_iso1_enzyme [cytosol] + 110.88 rev efficiency AI2tex_iso1_enzyme [cytosol] -> 1.053 compartment density for om [outer membrane] + 1.053 compartment density for cell [cell]
   Genes: phoE [b0241]

1147. RHCCE_enzyme concentration (µmol)
   macromolecule b2687 (P45578) [cytosol] + 0.00433682 fwd efficiency RHCCE_enzyme [cytosol] -> 0.171 compartment density for c [cytosol] + 0.171 compartment density for cell [cell]
   Genes: luxS [b2687]

1148. SUCASPtpp_iso1_enzyme concentration (µmol)
   macromolecule b0621 (P0ABP3) [inner membrane] + 15.84 fwd efficiency SUCASPtpp_iso1_enzyme [cytosol] + 15.84 rev efficiency SUCASPtpp_iso1_enzyme [cytosol] -> 0.461 compartment density for im [inner membrane] + 0.461 compartment density for cell [cell]
   Genes: dcuC [b0621]

1149. NTPP3_iso1_enzyme concentration (µmol)
   macromolecule b1759 (P77788) [cytosol] + 18.9763 fwd efficiency NTPP3_iso1_enzyme [cytosol] -> 0.135 compartment density for c [cytosol] + 0.135 compartment density for cell [cell]
   Genes: nudG [b1759]

1150. G3PD5_iso2_enzyme concentration (µmol)
   2 macromolecule b3426 (P13035) [cytosol] + 40.4237 fwd efficiency G3PD5_iso2_enzyme [cytosol] -> 1.002 compartment density for c [cytosol] + 1.002 compartment density for cell [cell]
   Genes: glpD [b3426]

1151. DUMPtex_iso1_enzyme concentration (µmol)
   3 macromolecule b0241 (P02932) [outer membrane] + 110.88 fwd efficiency DUMPtex_iso1_enzyme [cytosol] + 110.88 rev efficiency DUMPtex_iso1_enzyme [cytosol] -> 1.053 compartment density for om [outer membrane] + 1.053 compartment density for cell [cell]
   Genes: phoE [b0241]

1152. GALabcpp_iso2_enzyme concentration (µmol)
   50 macromolecule b4227 (P39325) [inner membrane] + macromolecule b4230 (P39328) [inner membrane] + macromolecule b4231 (P37772) [inner membrane] + macromolecule b4485 (Q6BEX0) [inner membrane] + 39.6 fwd efficiency GALabcpp_iso2_enzyme [cytosol] -> 17.072 compartment density for im [inner membrane] + 17.072 compartment density for cell [cell]
   Genes: ytfQ [b4227] and ytfT [b4230] and yjfF [b4231] and ytfR [b4485]

1153. ENTERES_enzyme concentration (µmol)
   macromolecule b0585 (P13039) [cytosol] + 32.0918 fwd efficiency ENTERES_enzyme [cytosol] -> 0.4 compartment density for c [cytosol] + 0.4 compartment density for cell [cell]
   Genes: fes [b0585]

1154. ARBt2rpp_enzyme concentration (µmol)
   macromolecule b2841 (P0AE24) [inner membrane] + 15.84 fwd efficiency ARBt2rpp_enzyme [cytosol] + 15.84 rev efficiency ARBt2rpp_enzyme [cytosol] -> 0.472 compartment density for im [inner membrane] + 0.472 compartment density for cell [cell]
   Genes: araE [b2841]

1155. URAt2pp_iso1_enzyme concentration (µmol)
   macromolecule b1006 (P75892) [inner membrane] + 15.84 fwd efficiency URAt2pp_iso1_enzyme [cytosol] -> 0.442 compartment density for im [inner membrane] + 0.442 compartment density for cell [cell]
   Genes: rutG [b1006]

1156. GALCTNLtex_iso1_enzyme concentration (µmol)
   3 macromolecule b0241 (P02932) [outer membrane] + 110.88 fwd efficiency GALCTNLtex_iso1_enzyme [cytosol] + 110.88 rev efficiency GALCTNLtex_iso1_enzyme [cytosol] -> 1.053 compartment density for om [outer membrane] + 1.053 compartment density for cell [cell]
   Genes: phoE [b0241]

1157. PFL_iso1_enzyme concentration (µmol)
   macromolecule b0902 (P0A9N4) [cytosol] + 2 macromolecule b0903 (P09373) [cytosol] + 2.50415 fwd efficiency PFL_iso1_enzyme [cytosol] -> 1.766 compartment density for c [cytosol] + 1.766 compartment density for cell [cell]
   Genes: pflA [b0902] and pflB [b0903]

1158. R5PP_iso2_enzyme concentration (µmol)
   macromolecule b0822 (P75792) [cytosol] + 24.552 fwd efficiency R5PP_iso2_enzyme [cytosol] -> 0.271 compartment density for c [cytosol] + 0.271 compartment density for cell [cell]
   Genes: ybiV [b0822]

1159. QUIN2tex_iso3_enzyme concentration (µmol)
   macromolecule b1377 (P77747) [outer membrane] + 47.52 fwd efficiency QUIN2tex_iso3_enzyme [cytosol] + 47.52 rev efficiency QUIN2tex_iso3_enzyme [cytosol] -> 0.377 compartment density for om [outer membrane] + 0.377 compartment density for cell [cell]
   Genes: ompN [b1377]

1160. CBLAT_enzyme concentration (µmol)
   macromolecule b1270 (P0A9H5) [cytosol] + 1.55232 fwd efficiency CBLAT_enzyme [cytosol] + 1.55232 rev efficiency CBLAT_enzyme [cytosol] -> 0.196 compartment density for c [cytosol] + 0.196 compartment density for cell [cell]
   Genes: btuR [b1270]

1161. G3PAT160_enzyme concentration (µmol)
   macromolecule b4041 (P0A7A7) [cytosol] + 121.571 fwd efficiency G3PAT160_enzyme [cytosol] -> 0.807 compartment density for c [cytosol] + 0.807 compartment density for cell [cell]
   Genes: plsB [b4041]

1162. NDPK2_iso1_enzyme concentration (µmol)
   macromolecule b0474 (P69441) [cytosol] + 25.7432 fwd efficiency NDPK2_iso1_enzyme [cytosol] + 25.7432 rev efficiency NDPK2_iso1_enzyme [cytosol] -> 0.214 compartment density for c [cytosol] + 0.214 compartment density for cell [cell]
   Genes: adk [b0474]

1163. FEOXAMabcpp_enzyme concentration (µmol)
   2 macromolecule b0151 (P07821) [inner membrane] + 50 macromolecule b0152 (P07822) [inner membrane] + macromolecule b0153 (P06972) [inner membrane] + 39.6 fwd efficiency FEOXAMabcpp_enzyme [cytosol] -> 15.99 compartment density for im [inner membrane] + 15.99 compartment density for cell [cell]
   Genes: fhuC [b0151] and fhuD [b0152] and fhuB [b0153]

1164. SARCOX_enzyme concentration (µmol)
   macromolecule b1059 (P40874) [cytosol] + 37.9526 fwd efficiency SARCOX_enzyme [cytosol] -> 0.372 compartment density for c [cytosol] + 0.372 compartment density for cell [cell]
   Genes: solA [b1059]

1165. F6PP_iso3_enzyme concentration (µmol)
   macromolecule b2690 (P77475) [cytosol] + 9.47232 fwd efficiency F6PP_iso3_enzyme [cytosol] -> 0.188 compartment density for c [cytosol] + 0.188 compartment density for cell [cell]
   Genes: yqaB [b2690]

1166. PGMT_iso3_enzyme concentration (µmol)
   macromolecule b2690 (P77475) [cytosol] + 7.63488 fwd efficiency PGMT_iso3_enzyme [cytosol] + 7.63488 rev efficiency PGMT_iso3_enzyme [cytosol] -> 0.188 compartment density for c [cytosol] + 0.188 compartment density for cell [cell]
   Genes: yqaB [b2690]

1167. DHDPS_enzyme concentration (µmol)
   4 macromolecule b2478 (P0A6L2) [cytosol] + 61.7401 fwd efficiency DHDPS_enzyme [cytosol] -> 1.168 compartment density for c [cytosol] + 1.168 compartment density for cell [cell]
   Genes: dapA [b2478]

1168. PSERtex_iso3_enzyme concentration (µmol)
   macromolecule b1377 (P77747) [outer membrane] + 47.52 fwd efficiency PSERtex_iso3_enzyme [cytosol] + 47.52 rev efficiency PSERtex_iso3_enzyme [cytosol] -> 0.377 compartment density for om [outer membrane] + 0.377 compartment density for cell [cell]
   Genes: ompN [b1377]

1169. TMAOR1_iso2_enzyme concentration (µmol)
   macromolecule b1587 (P77374) [cytosol] + macromolecule b1588 (P77783) [cytosol] + macromolecule b1589 (P0AAJ1) [cytosol] + macromolecule b1590 (P76173) [cytosol] + 7.53984 fwd efficiency TMAOR1_iso2_enzyme [cytosol] -> 2.104 compartment density for c [cytosol] + 2.104 compartment density for cell [cell]
   Genes: ynfE [b1587] and ynfF [b1588] and ynfG [b1589] and ynfH [b1590]

1170. AGMH_enzyme concentration (µmol)
   macromolecule b1107 (P75949) [cytosol] + 18.6595 fwd efficiency AGMH_enzyme [cytosol] -> 0.341 compartment density for c [cytosol] + 0.341 compartment density for cell [cell]
   Genes: nagZ [b1107]

1171. NTD4pp_iso2_enzyme concentration (µmol)
   macromolecule b0480 (P07024) [periplasm] + 160.348 fwd efficiency NTD4pp_iso2_enzyme [cytosol] -> 0.55 compartment density for p [periplasm] + 0.55 compartment density for cell [cell]
   Genes: ushA [b0480]

Subsystem: Transport